Cardiolipin Biosynthesis CL(12:0/15:0/i-18:0/i-24:0) (SMP0190580)

Organism: Homo sapiens
Category: Metabolite Pathway / Metabolic

Description
Cardiolipin (CL) is an important component of the inner mitochondrial membrane where it constitutes about 20% of the total lipid composition. It is essential for the optimal function of numerous enzymes that are involved in mitochondrial energy metabolism (Wikipedia). Cardiolipin biosynthesis occurs mainly in the mitochondria, but there also exists an alternative synthesis route for CDP-diacylglycerol that takes place in the endoplasmic reticulum. This second route may supplement this pathway. All membrane-localized enzymes are coloured dark green in the image. First, dihydroxyacetone phosphate (or glycerone phosphate) from glycolysis is used by the cytosolic enzyme glycerol-3-phosphate dehydrogenase [NAD(+)] to synthesize sn-glycerol 3-phosphate. Second, the mitochondrial outer membrane enzyme glycerol-3-phosphate acyltransferase esterifies an acyl-group to the sn-1 position of sn-glycerol 3-phosphate to form 1-acyl-sn-glycerol 3-phosphate (lysophosphatidic acid or LPA). Third, the enzyme 1-acyl-sn-glycerol-3-phosphate acyltransferase converts LPA into phosphatidic acid (PA or 1,2-diacyl-sn-glycerol 3-phosphate) by esterifying an acyl-group to the sn-2 position of the glycerol backbone. PA is then transferred to the inner mitochondrial membrane to continue cardiolipin synthesis. Fourth, magnesium-dependent phosphatidate cytidylyltransferase catalyzes the conversion of PA into CDP-diacylglycerol. Fifth, CDP-diacylglycerol--glycerol-3-phosphate 3-phosphatidyltransferase synthesizes phosphatidylglycerophosphate (PGP). Sixth, phosphatidylglycerophosphatase and protein-tyrosine phosphatase dephosphorylates PGP to form phosphatidylglycerol (PG). Last, cardiolipin synthase catalyzes the synthesis of cardiolipin by transferring a phosphatidyl group from a second CDP-diacylglycerol to PG. It requires a divalent metal cation cofactor.

Reactions among these elements
1. Dihydroxyacetone phosphate + NADH => Glycerol 3-phosphate + NAD; enzyme: Glycerol-3-phosphate dehydrogenase [NAD(+)], cytoplasmic (GPD1)
2. Lauroyl-CoA + Glycerol 3-phosphate => Coenzyme A + LysoPA(12:0/0:0); enzyme: Glycerol-3-phosphate acyltransferase (GPAM), glycerol-3-phosphate acyltransferase

Proteins
Glycerol-3-phosphate dehydrogenase [NAD(+)], cytoplasmic (GPD1, P21695); 1-Acyl-sn-glycerol-3-phosphate acyltransferase epsilon (AGPAT5, Q9NUQ2); Phosphatidate cytidylyltransferase 2 (CDS2, O95674); CDP-diacylglycerol--glycerol-3-phosphate 3-phosphatidyltransferase, mitochondrial (PGS1, Q32NB8); Phosphatidylglycerophosphatase and protein-tyrosine phosphatase 1 (PTPMT1, Q8WUK0); Cardiolipin synthase (CRLS1, Q9UJA2); Glycerol-3-phosphate acyltransferase

Genes in the diagram
GPAM

Metabolites
CDP-DG(12:0/15:0); CDP-DG(i-18:0/i-24:0); Coenzyme A; Cytidine monophosphate; Cytidine triphosphate; Dihydroxyacetone phosphate; Glycerol 3-phosphate; Hydrogen Ion; Lauroyl-CoA; LysoPA(12:0/0:0); NAD; NADH; PA(12:0/15:0); Pentadecanoyl-CoA; PG(16:0/16:0); PGP(12:0/15:0); Phosphate; Pyrophosphate; Water

References
PMID 16678169, PMID 21173190, PMID 22409430, PMID 18238778, PMID 24549054, PMID 7772607, PMID 14702039, PMID 17974005